4-hydroxyphenylacetate Degradation in an organism or community that the file does not name
Subsystem of iSB1139_COBRA (jccvila/Estrelaetal2021_FunctionalAttractors), a genome-scale metabolic model of an organism or community that the file does not name. It holds 7 reactions and 8 genes.

1. putative aldehyde dehydrogenase, EC 1.2.1.3
   3,4-dihydroxyphenylacetaldehyde + H2O + NAD+ <=> 3,4-dihydroxyphenylacetate + H+ + NADH  (cytoplasm)
   Genes: 1_PFLU5976

2. 3,4-dihydroxyphenylacetate 2,3-dioxygenase, EC 1.13.11.15
   3,4-dihydroxyphenylacetate + O2 <=> 2-hydroxy-5-carboxymethylmuconate semialdehyde  (cytoplasm)
   Genes: 1_PFLU3272

3. 5-carboxymethyl-2-hydroxymuconate semialdehyde dehydrogenase, EC 1.2.1.60
   2-hydroxy-5-carboxymethylmuconate semialdehyde + H2O + NAD+ <=> 5-carboxymethyl-2-hydroxymuconate + H+ + NADH  (cytoplasm)
   Genes: 1_PFLU3271

4. Bifunctional; OPET decarboxylase+HHDD isomerase; HpcE/HpaG__5-carboxymethyl-2-hydroxymuconate delta-isomerase, EC 5.3.3.10
   5-carboxymethyl-2-hydroxymuconate <=> 5-carboxy-2-oxohept-3-enedioate  (cytoplasm)
   Genes: (1_PFLU3269) or (1_PFLU3273)

5. Bifunctional; OPET decarboxylase+HHDD isomerase; HpcE/HpaG__putative 5-carboxymethyl-2-oxo-hex-3-ene-1,7- dioate decarboxylase, EC 4.1.1.68
   5-carboxy-2-oxohept-3-enedioate => 2-hydroxyhepta-2,4-dienedioate + CO2  (cytoplasm)
   Genes: (1_PFLU3269) or (1_PFLU3270)

6. 2-oxo-hepta-3-ene-1,7-dioic acid hydratase, HpcG, EC 4.2.1.-
   2-hydroxyhepta-2,4-dienedioate + H2O <=> 4-hydroxy-2-ketopimelate  (cytoplasm)
   Genes: 1_PFLU3275

7. 2,4-dihydroxyhept-2-ene-1,7-dioic acid aldolase, HpcH, EC 4.1.2.-
   4-hydroxy-2-ketopimelate <=> pyruvate + succinate semialdehyde  (cytoplasm)
   Genes: 1_PFLU3276